One subsystem of Path2Models BMID000000142131, a genome-scale metabolic model of Spirochaeta thermophila (strain ATCC 700085 / DSM 6578 / Z-1203): 4 reactions and 1 gene.
The model assigns no subsystems; reactions are grouped by the KEGG pathway of their KEGG reaction, so a group may be only a fragment of its pathway. Arrows are two-way because the pipeline did not curate directions.

reaction | equation | compartment | EC | gene rule | PMID
biphenyl,NADH2:oxygen oxidoreductase (2,3-hydroxylating) | H(+) + NADH(2-) + biphenyl + dioxygen ⇌ (1S,2R)-3-phenylcyclohexa-3,5-diene-1,2-diol + NAD(+) | intracellular | 1.14.12.18 | Spith_0593 | -
biphenyl,NADH:oxygen oxidoreductase (2,3-hydroxylating) | H(+) + biphenyl + dioxygen + NADPH ⇌ (1S,2R)-3-phenylcyclohexa-3,5-diene-1,2-diol + NADP(+) | intracellular | 1.14.12.18 | Spith_0593 | -
R05262 | H(+) + dioxygen + NADPH + 4-chlorobiphenyl ⇌ NADP(+) + (1S,2R)-3-(4-chlorophenyl)cyclohexa-3,5-diene-1,2-diol | intracellular | 1.14.12.18 | Spith_0593 | -
biphenyl,NADH:oxygen oxidoreductase (2,3-hydroxylating) | H(+) + NADH(2-) + dioxygen + 4-chlorobiphenyl ⇌ (1S,2R)-3-(4-chlorophenyl)cyclohexa-3,5-diene-1,2-diol + NAD(+) | intracellular | 1.14.12.18 | Spith_0593 | -

Subsystem: Dioxin degradation